Lysine biosynthesis in Prochlorococcus marinus subsp. pastoris (strain CCMP1986 / MED4)
Subsystem of Path2Models BMID000000141207, a genome-scale metabolic model of Prochlorococcus marinus subsp. pastoris (strain CCMP1986 / MED4). It holds 12 reactions and 10 genes.
The model assigns no subsystems; reactions are grouped by the KEGG pathway of their KEGG reaction, so a group may be only a fragment of its pathway. Arrows are two-way because the pipeline did not curate directions.

reaction | equation | compartment | EC | gene rule | PMID
MNXR861_i: ATP:L-aspartate 4-phosphotransferase | ATP + L-aspartate(1-) ⇌ 4-phosphonato-L-aspartic acid(2-) + ADP | intracellular | 2.7.2.4 | PMM1648 | -
MNXR832_i: L-Aspartate-4-semialdehyde:NADP+ oxidoreductase (phosphorylating) | H(+) + 4-phosphonato-L-aspartic acid(2-) + NADPH ⇌ L-aspartate 4-semialdehyde + NADP(+) + phosphate | intracellular | 1.2.1.11 | PMM1654 | -
MNXR3044_i: L-Homoserine:NAD+ oxidoreductase | H(+) + NADH(2-) + L-aspartate 4-semialdehyde ⇌ L-homoserine zwitterion + NAD(+) | intracellular | 1.1.1.3 | PMM1051 | -
MNXR3045_i: L-homoserine:NADP+ oxidoreductase | H(+) + L-aspartate 4-semialdehyde + NADPH ⇌ L-homoserine zwitterion + NADP(+) | intracellular | 1.1.1.3 | PMM1051 | -
MNXR1556_i: 2,3,4,5-Tetrahydrodipicolinate:NADP+ oxidoreductase | H(+) + NADPH + (S)-2,3-dihydrodipicolinate ⇌ (S)-2,3,4,5-tetrahydrodipicolinate(2-) + NADP(+) | intracellular | 1.3.1.26 | PMM0832 | -
MNXR33992_i: LL-2,6-diaminoheptanedioate:2-oxoglutarate aminotransferase | H(+) + H2O + (S)-2,3,4,5-tetrahydrodipicolinate(2-) + L-glutamate ⇌ 2-oxoglutarate + (2S,6S)-2,6-diaminopimelic acid dizwitterion | intracellular | 2.6.1.83 | PMM1500 | -
MNXR1432_i: LL-2,6-Diaminoheptanedioate 2-epimerase | (2S,6S)-2,6-diaminopimelic acid dizwitterion ⇌ meso-2,6-diaminopimelic acid dizwitterion | intracellular | 5.1.1.7 | PMM0888 | -
MNXR1430_i: meso-2,6-diaminoheptanedioate carboxy-lyase (L-lysine-forming) | H(+) + meso-2,6-diaminopimelic acid dizwitterion ⇌ CO(2) + L-lysinium(1+) | intracellular | 4.1.1.20 | PMM1090 | -
MNXR5186_i: UDP-N-acetylmuramoyl-L-alanyl-D-glutamate:(L)-meso-2,6-diaminoheptanedioate gamma-ligase (ADP-forming) | H(+) + UDP-N-acetylmuramoyl-L-alanyl-D-gamma-glutamyl-meso-2,6-diaminoheptanedioate(4-) + ADP + phosphate ⇌ ATP + meso-2,6-diaminopimelic acid dizwitterion + UDP-N-acetylmuramoyl-L-alanyl-D-glutamate(4-) | intracellular | 6.3.2.13 | PMM0413 | -
MNXR15595_i: 2,3,4,5-Tetrahydrodipicolinate:NAD+ oxidoreductase | H(+) + NADH(2-) + (S)-2,3-dihydrodipicolinate ⇌ (S)-2,3,4,5-tetrahydrodipicolinate(2-) + NAD(+) | intracellular | 1.3.1.26 | PMM0832 | -
MNXR61396_i: L-aspartate-4-semialdehyde hydro-lyase [adding pyruvate and cyclizing; (2S,4S)-4-hydroxy-2,3,4,5-tetrahydrodipicolinate-forming] | pyruvate + L-aspartate 4-semialdehyde ⇌ H(+) + H2O + (4S)-4-hydroxy-2,3,4,5-tetrahydro-(2S)-dipicolinate | intracellular | 4.3.3.-, 4.3.3.7 | PMM1653 | -
MNXR5251_i: UDP-N-acetylmuramoyl-L-alanyl-D-glutamyl-meso-2,6-diaminoheptanedioate:D-alanyl-D-alanine ligase(ADP-forming) | H(+) + UDP-N-acetylmuramoyl-L-alanyl-D-glutamyl-6-carboxy-L-lysyl-D-alanyl-D-alanine + ADP + phosphate ⇌ UDP-N-acetylmuramoyl-L-alanyl-D-gamma-glutamyl-meso-2,6-diaminoheptanedioate(4-) + ATP + D-alanyl-D-alanine | intracellular | 6.3.2.10, 6.3.2.15 | PMM0610 | -